D-Glutamine and D-glutamate metabolism in Neisseria gonorrhoeae FA 1090
Subsystem of KBase model GCF_000006845.1, a genome-scale metabolic model of Neisseria gonorrhoeae FA 1090. It holds 3 reactions and 3 genes.
The model file names no subsystems; reactions are grouped by the subsystem or pathway that their identifiers have in BiGG, VMH, KEGG or MetaCyc, so a group may be only a fragment of its pathway.

reaction | equation | compartment | EC | gene rule | PMID
rxn02286_c0: UDP-N-acetylmuramate:L-alanine ligase (ADP-forming) | ATP + L-Alanine + UDP-MurNAc => ADP + Phosphate + H+ + UDP-N-acetylmuramoyl-L-alanine | cytosol | 6.3.2.8 | NGO1532 | -
rxn02008_c0: UDP-N-acetylmuramoyl-L-alanine:D-glutamate ligase(ADP-forming) | ATP + D-Glutamate + UDP-N-acetylmuramoyl-L-alanine => ADP + Phosphate + H+ + UDP-N-acetylmuramoyl-L-alanyl-D-glutamate | cytosol | 6.3.2.9 | NGO1535 | -
rxn00193_c0: glutamate racemase | L-Glutamate <=> D-Glutamate | cytosol | 5.1.1.3 | NGO1500 | -